Path2Models BMID000000140505: Streptomycin biosynthesis
Organism: Escherichia coli (strain B / REL606)
8 reactions and 15 genes.
The model assigns no subsystems; reactions are grouped by the KEGG pathway of their KEGG reaction, so a group may be only a fragment of its pathway. Arrows are two-way because the pipeline did not curate directions.

1. ATP:D-glucose 6-phosphotransferase, EC 2.7.1.1, 2.7.1.2
   H(+) + beta-D-glucose 6-phosphate(2-) + ADP <-> ATP + D-glucopyranose  (intracellular)
   Genes: ECB_02298

2. dTDP-6-deoxy-L-talose:NADP+ 4-oxidoreductase, EC 1.1.1.133, 1.1.1.134
   H(+) + dTDP-4-dehydro-6-deoxy-L-mannose(2-) + NADPH <-> NADP(+) + dTDP-6-deoxy-beta-L-mannose  (intracellular)
   Genes: ECB_01946 or MetaCyc_GCQD_2154_MONOMER

3. dTDP-4-dehydro-6-deoxy-D-glucose 3,5-epimerase, EC 5.1.3.13
   dTDP-4-dehydro-6-deoxy-L-mannose(2-) <-> dTDP-4-dehydro-6-deoxy-alpha-D-glucose  (intracellular)
   Genes: ECB_01944 or MetaCyc_GCQD_2152_MONOMER

4. dTDPglucose 4,6-hydro-lyase, EC 4.2.1.46
   H2O + dTDP-4-dehydro-6-deoxy-alpha-D-glucose <-> dTDP-alpha-D-glucose  (intracellular)
   Genes: ECB_01947 or ECB_03666 or MetaCyc_GCQD_2155_MONOMER or MetaCyc_GCQD_3906_MONOMER

5. dTTP:alpha-D-glucose-1-phosphate thymidylyltransferase, EC 2.7.7.24, 2.7.7.33
   H(+) + diphosphate(3-) + dTDP-alpha-D-glucose <-> H(+) + dTTP(3-) + alpha-D-glucose 1-phosphate(2-)  (intracellular)
   Genes: ECB_01945 or ECB_03667 or MetaCyc_GCQD_2153_MONOMER or MetaCyc_GCQD_3907_MONOMER

6. alpha-D-Glucose 1-phosphate 1,6-phosphomutase, EC 5.4.2.2, 5.4.2.5
   beta-D-glucose 6-phosphate(2-) <-> alpha-D-glucose 1-phosphate(2-)  (intracellular)
   Genes: ECB_00645

7. 1D-myo-inositol-3-phosphate lyase (isomerizing), EC 5.5.1.4
   beta-D-glucose 6-phosphate(2-) <-> 1D-myo-inositol 3-phosphate(2-)  (intracellular)

8. 1D-myo-Inositol 3-phosphate phosphohydrolase, EC 3.1.3.25
   H2O + 1D-myo-inositol 3-phosphate(2-) <-> myo-inositol + phosphate  (intracellular)
   Genes: ECB_02425